Pathway: Fatty acid metabolism - Deinococcus aetherius
KEGG pathway dah01212
Organism: Deinococcus aetherius (Prokaryotes > Bacteria > Deinococcota > Deinococcus)
The steps and any description are KEGG's general ones. This genome's genes are matched to them by orthology.
Only part of this genome's gene assignments is listed here.
Class: Pathway map

[Fatty acid biosynthesis, elongation (module M00083, complete in this genome)]
1. Acetyl-[acyl-carrier protein] + Malonyl-[acyl-carrier protein] => Acetoacetyl-[acp]. Acetyl-[acyl-carrier protein] + Malonyl-[acyl-carrier protein] <=> Acetoacetyl-[acp] + CO2 + Acyl-carrier protein (R04355, EC 2.3.1.179). Catalysed by 3-oxoacyl-[acyl-carrier-protein] synthase II: DAETH_28440.
2. Acetoacetyl-[acp] => (3R)-3-Hydroxybutanoyl-[acyl-carrier protein]. (3R)-3-Hydroxybutanoyl-[acyl-carrier protein] + NADP+ <=> Acetoacetyl-[acp] + NADPH + H+ (R04533, EC 1.1.1.100). Catalysed by 3-oxoacyl-[acyl-carrier protein] reductase: DAETH_23970, DAETH_28460, DAETH_30950, DAETH_39820, DAETH_39920, fabG1 (DAETH_40130), DAETH_40940, DAETH_42960.
3. (3R)-3-Hydroxybutanoyl-[acyl-carrier protein] => But-2-enoyl-[acyl-carrier protein]. (3R)-3-Hydroxybutanoyl-[acyl-carrier protein] <=> But-2-enoyl-[acyl-carrier protein] + H2O (R04428, EC 4.2.1.59). Catalysed by 3-hydroxyacyl-[acyl-carrier-protein] dehydratase: fabZ (DAETH_14270).
4. But-2-enoyl-[acyl-carrier protein] => Butyryl-[acp]. Butyryl-[acp] + NAD+ <=> But-2-enoyl-[acyl-carrier protein] + NADH + H+ (R04429, EC 1.3.1.9). Catalysed by enoyl-[acyl-carrier protein] reductase I: DAETH_01800. Alternatively: Butyryl-[acp] + NADP+ <=> But-2-enoyl-[acyl-carrier protein] + NADPH + H+ (R04430, EC 1.3.1.10). Catalysed by enoyl-[acyl-carrier protein] reductase I: DAETH_01800.
5. Butyryl-[acp] + Malonyl-[acyl-carrier protein] => 3-Oxohexanoyl-[acp]. Butyryl-[acp] + Malonyl-[acyl-carrier protein] <=> 3-Oxohexanoyl-[acp] + CO2 + Acyl-carrier protein (R04952, EC 2.3.1.179). Catalysed by 3-oxoacyl-[acyl-carrier-protein] synthase II: DAETH_28440.
6. 3-Oxohexanoyl-[acp] => (3R)-3-Hydroxyhexanoyl-[acyl-carrier protein]. (3R)-3-Hydroxyhexanoyl-[acyl-carrier protein] + NADP+ <=> 3-Oxohexanoyl-[acp] + NADPH + H+ (R04953, EC 1.1.1.100). Catalysed by 3-oxoacyl-[acyl-carrier protein] reductase: DAETH_23970, DAETH_28460, DAETH_30950, DAETH_39820, DAETH_39920, fabG1, DAETH_40940, DAETH_42960.
7. (3R)-3-Hydroxyhexanoyl-[acyl-carrier protein] => trans-Hex-2-enoyl-[acp]. (3R)-3-Hydroxyhexanoyl-[acyl-carrier protein] <=> trans-Hex-2-enoyl-[acp] + H2O (R04954, EC 4.2.1.59). Catalysed by 3-hydroxyacyl-[acyl-carrier-protein] dehydratase: fabZ.
8. trans-Hex-2-enoyl-[acp] => Hexanoyl-[acp]. Hexanoyl-[acp] + NAD+ <=> trans-Hex-2-enoyl-[acp] + NADH + H+ (R04955, EC 1.3.1.9). Catalysed by enoyl-[acyl-carrier protein] reductase I: DAETH_01800. Alternatively: Hexanoyl-[acp] + NADP+ <=> trans-Hex-2-enoyl-[acp] + NADPH + H+ (R04956, EC 1.3.1.10). Catalysed by enoyl-[acyl-carrier protein] reductase I: DAETH_01800.
9. Hexanoyl-[acp] + Malonyl-[acyl-carrier protein] => 3-Oxooctanoyl-[acp]. Hexanoyl-[acp] + Malonyl-[acyl-carrier protein] <=> 3-Oxooctanoyl-[acp] + CO2 + Acyl-carrier protein (R04957, EC 2.3.1.179). Catalysed by 3-oxoacyl-[acyl-carrier-protein] synthase II: DAETH_28440.
10. 3-Oxooctanoyl-[acp] => (3R)-3-Hydroxyoctanoyl-[acyl-carrier protein]. (3R)-3-Hydroxyoctanoyl-[acyl-carrier protein] + NADP+ <=> 3-Oxooctanoyl-[acp] + NADPH + H+ (R04536, EC 1.1.1.100). Catalysed by 3-oxoacyl-[acyl-carrier protein] reductase: DAETH_23970, DAETH_28460, DAETH_30950, DAETH_39820, DAETH_39920, fabG1, DAETH_40940, DAETH_42960.
11. (3R)-3-Hydroxyoctanoyl-[acyl-carrier protein] => trans-Oct-2-enoyl-[acp]. (3R)-3-Hydroxyoctanoyl-[acyl-carrier protein] <=> trans-Oct-2-enoyl-[acp] + H2O (R04537, EC 4.2.1.59). Catalysed by 3-hydroxyacyl-[acyl-carrier-protein] dehydratase: fabZ.
12. trans-Oct-2-enoyl-[acp] => Octanoyl-[acp]. Octanoyl-[acp] + NAD+ <=> trans-Oct-2-enoyl-[acp] + NADH + H+ (R04958, EC 1.3.1.9). Catalysed by enoyl-[acyl-carrier protein] reductase I: DAETH_01800. Alternatively: Octanoyl-[acp] + NADP+ <=> trans-Oct-2-enoyl-[acp] + NADPH + H+ (R04959, EC 1.3.1.10). Catalysed by enoyl-[acyl-carrier protein] reductase I: DAETH_01800.
13. Octanoyl-[acp] + Malonyl-[acyl-carrier protein] => 3-Oxodecanoyl-[acp]. Octanoyl-[acp] + Malonyl-[acyl-carrier protein] <=> 3-Oxodecanoyl-[acp] + CO2 + Acyl-carrier protein (R04960, EC 2.3.1.179). Catalysed by 3-oxoacyl-[acyl-carrier-protein] synthase II: DAETH_28440.
14. 3-Oxodecanoyl-[acp] => (3R)-3-Hydroxydecanoyl-[acyl-carrier protein]. (3R)-3-Hydroxydecanoyl-[acyl-carrier protein] + NADP+ <=> 3-Oxodecanoyl-[acp] + NADPH (R04534, EC 1.1.1.100). Catalysed by 3-oxoacyl-[acyl-carrier protein] reductase: DAETH_23970, DAETH_28460, DAETH_30950, DAETH_39820, DAETH_39920, fabG1, DAETH_40940, DAETH_42960.
15. (3R)-3-Hydroxydecanoyl-[acyl-carrier protein] => trans-Dec-2-enoyl-[acp]. (3R)-3-Hydroxydecanoyl-[acyl-carrier protein] <=> trans-Dec-2-enoyl-[acp] + H2O (R04535, EC 4.2.1.59). Catalysed by 3-hydroxyacyl-[acyl-carrier-protein] dehydratase: fabZ.
16. trans-Dec-2-enoyl-[acp] => Decanoyl-[acp]. Decanoyl-[acp] + NAD+ <=> trans-Dec-2-enoyl-[acp] + NADH + H+ (R04961, EC 1.3.1.9). Catalysed by enoyl-[acyl-carrier protein] reductase I: DAETH_01800. Alternatively: Decanoyl-[acp] + NADP+ <=> trans-Dec-2-enoyl-[acp] + NADPH + H+ (R04962, EC 1.3.1.10). Catalysed by enoyl-[acyl-carrier protein] reductase I: DAETH_01800.
17. Decanoyl-[acp] + Malonyl-[acyl-carrier protein] => 3-Oxododecanoyl-[acp]. Decanoyl-[acp] + Malonyl-[acyl-carrier protein] <=> 3-Oxododecanoyl-[acp] + CO2 + Acyl-carrier protein (R04963, EC 2.3.1.179). Catalysed by 3-oxoacyl-[acyl-carrier-protein] synthase II: DAETH_28440.
18. 3-Oxododecanoyl-[acp] => (3R)-3-Hydroxydodecanoyl-[acyl-carrier protein]. (3R)-3-Hydroxydodecanoyl-[acyl-carrier protein] + NADP+ <=> 3-Oxododecanoyl-[acp] + NADPH + H+ (R04964, EC 1.1.1.100). Catalysed by 3-oxoacyl-[acyl-carrier protein] reductase: DAETH_23970, DAETH_28460, DAETH_30950, DAETH_39820, DAETH_39920, fabG1, DAETH_40940, DAETH_42960.
19. (3R)-3-Hydroxydodecanoyl-[acyl-carrier protein] => trans-Dodec-2-enoyl-[acp]. (3R)-3-Hydroxydodecanoyl-[acyl-carrier protein] <=> trans-Dodec-2-enoyl-[acp] + H2O (R04965, EC 4.2.1.59). Catalysed by 3-hydroxyacyl-[acyl-carrier-protein] dehydratase: fabZ.
20. trans-Dodec-2-enoyl-[acp] => Dodecanoyl-[acyl-carrier protein]. Dodecanoyl-[acyl-carrier protein] + NAD+ <=> trans-Dodec-2-enoyl-[acp] + NADH + H+ (R04724, EC 1.3.1.9). Catalysed by enoyl-[acyl-carrier protein] reductase I: DAETH_01800. Alternatively: Dodecanoyl-[acyl-carrier protein] + NADP+ <=> trans-Dodec-2-enoyl-[acp] + NADPH + H+ (R04725, EC 1.3.1.10). Catalysed by enoyl-[acyl-carrier protein] reductase I: DAETH_01800.
21. Dodecanoyl-[acyl-carrier protein] + Malonyl-[acyl-carrier protein] => 3-Oxotetradecanoyl-[acp]. Dodecanoyl-[acyl-carrier protein] + Malonyl-[acyl-carrier protein] <=> 3-Oxotetradecanoyl-[acp] + CO2 + Acyl-carrier protein (R04726, EC 2.3.1.179). Catalysed by 3-oxoacyl-[acyl-carrier-protein] synthase II: DAETH_28440.
22. 3-Oxotetradecanoyl-[acp] => (3R)-3-Hydroxytetradecanoyl-[acyl-carrier protein]. (3R)-3-Hydroxytetradecanoyl-[acyl-carrier protein] + NADP+ <=> 3-Oxotetradecanoyl-[acp] + NADPH + H+ (R04566, EC 1.1.1.100). Catalysed by 3-oxoacyl-[acyl-carrier protein] reductase: DAETH_23970, DAETH_28460, DAETH_30950, DAETH_39820, DAETH_39920, fabG1, DAETH_40940, DAETH_42960.
23. (3R)-3-Hydroxytetradecanoyl-[acyl-carrier protein] => trans-Tetradec-2-enoyl-[acp]. (3R)-3-Hydroxytetradecanoyl-[acyl-carrier protein] <=> trans-Tetradec-2-enoyl-[acp] + H2O (R04568, EC 4.2.1.59). Catalysed by 3-hydroxyacyl-[acyl-carrier-protein] dehydratase: fabZ.
24. trans-Tetradec-2-enoyl-[acp] => Tetradecanoyl-[acp]. Tetradecanoyl-[acp] + NAD+ <=> trans-Tetradec-2-enoyl-[acp] + NADH + H+ (R04966, EC 1.3.1.9). Catalysed by enoyl-[acyl-carrier protein] reductase I: DAETH_01800. Alternatively: Tetradecanoyl-[acp] + NADP+ <=> trans-Tetradec-2-enoyl-[acp] + NADPH + H+ (R04967, EC 1.3.1.10). Catalysed by enoyl-[acyl-carrier protein] reductase I: DAETH_01800.
25. Tetradecanoyl-[acp] + Malonyl-[acyl-carrier protein] => 3-Oxohexadecanoyl-[acp]. Tetradecanoyl-[acp] + Malonyl-[acyl-carrier protein] <=> 3-Oxohexadecanoyl-[acp] + CO2 + Acyl-carrier protein (R04968, EC 2.3.1.179). Catalysed by 3-oxoacyl-[acyl-carrier-protein] synthase II: DAETH_28440.
26. 3-Oxohexadecanoyl-[acp] => (3R)-3-Hydroxypalmitoyl-[acyl-carrier protein]. (3R)-3-Hydroxypalmitoyl-[acyl-carrier protein] + NADP+ <=> 3-Oxohexadecanoyl-[acp] + NADPH + H+ (R04543, EC 1.1.1.100). Catalysed by 3-oxoacyl-[acyl-carrier protein] reductase: DAETH_23970, DAETH_28460, DAETH_30950, DAETH_39820, DAETH_39920, fabG1, DAETH_40940, DAETH_42960.
27. (3R)-3-Hydroxypalmitoyl-[acyl-carrier protein] => trans-Hexadec-2-enoyl-[acp]. (3R)-3-Hydroxypalmitoyl-[acyl-carrier protein] <=> trans-Hexadec-2-enoyl-[acp] + H2O (R04544, EC 4.2.1.59). Catalysed by 3-hydroxyacyl-[acyl-carrier-protein] dehydratase: fabZ.
28. trans-Hexadec-2-enoyl-[acp] => Hexadecanoyl-[acp]. Hexadecanoyl-[acp] + NAD+ <=> trans-Hexadec-2-enoyl-[acp] + NADH + H+ (R04969, EC 1.3.1.9). Catalysed by enoyl-[acyl-carrier protein] reductase I: DAETH_01800. Alternatively: Hexadecanoyl-[acp] + NADP+ <=> trans-Hexadec-2-enoyl-[acp] + NADPH + H+ (R04970, EC 1.3.1.10). Catalysed by enoyl-[acyl-carrier protein] reductase I: DAETH_01800.

[Fatty acid biosynthesis, initiation (module M00082, complete in this genome)]
1. Acetyl-CoA => Malonyl-CoA. ATP + Acetyl-CoA + HCO3- <=> ADP + Orthophosphate + Malonyl-CoA (R00742, EC 6.4.1.2). Catalysed by acetyl-CoA carboxylase, biotin carboxylase subunit: DAETH_08610; acetyl-CoA carboxylase carboxyl transferase subunit alpha: accA (DAETH_05380); acetyl-CoA carboxylase carboxyl transferase subunit beta: accD (DAETH_05370); acetyl-CoA carboxylase biotin carboxyl carrier protein: DAETH_08620.
2. Malonyl-CoA => Malonyl-[acyl-carrier protein]. Malonyl-CoA + Acyl-carrier protein <=> CoA + Malonyl-[acyl-carrier protein] (R01626, EC 2.3.1.39). Catalysed by [acyl-carrier-protein] S-malonyltransferase: DAETH_28480.
3. From the substrate of step 1: Acetyl-CoA => Acetyl-[acyl-carrier protein]. Reaction R01624.
4. Acetyl-[acyl-carrier protein] + Malonyl-[acyl-carrier protein] => Acetoacetyl-[acp]. Reaction R04355 (DAETH_28440), as in step 1 of module M00083.
* Alternative to steps 3-4: Acetyl-CoA + Malonyl-[acyl-carrier protein] => Acetoacetyl-[acp]. Acetyl-CoA + Malonyl-[acyl-carrier protein] <=> Acetoacetyl-[acp] + CoA + CO2 (R10707, EC 2.3.1.180). Catalysed by 3-oxoacyl-[acyl-carrier-protein] synthase III: fabH1 (DAETH_28490).

[beta-Oxidation (module M00087, partly present)]
1. Palmitoyl-CoA => trans-Hexadec-2-enoyl-CoA. Palmitoyl-CoA + FAD <=> trans-Hexadec-2-enoyl-CoA + FADH2 (R01279, EC 1.3.8.7). Catalysed by acyl-CoA dehydrogenase: DAETH_19820, DAETH_34610.
2. trans-Hexadec-2-enoyl-CoA <=> (S)-3-Hydroxyhexadecanoyl-CoA. Reaction R04738.
3. (S)-3-Hydroxyhexadecanoyl-CoA <=> 3-Oxopalmitoyl-CoA. (S)-3-Hydroxyhexadecanoyl-CoA + NAD+ <=> 3-Oxopalmitoyl-CoA + NADH + H+ (R04737, EC 1.1.1.35). Catalysed by 3-hydroxyacyl-CoA dehydrogenase: DAETH_10410, DAETH_19690.
4. 3-Oxopalmitoyl-CoA <=> Tetradecanoyl-CoA + Acetyl-CoA. Tetradecanoyl-CoA + Acetyl-CoA <=> CoA + 3-Oxopalmitoyl-CoA (R03991, EC 2.3.1.16). Catalysed by acetyl-CoA acyltransferase: DAETH_10450.
5. Tetradecanoyl-CoA => trans-Tetradec-2-enoyl-CoA. Tetradecanoyl-CoA + FAD <=> trans-Tetradec-2-enoyl-CoA + FADH2 (R03990, EC 1.3.8.7). Catalysed by acyl-CoA dehydrogenase: DAETH_19820, DAETH_34610.
6. trans-Tetradec-2-enoyl-CoA <=> (S)-3-Hydroxytetradecanoyl-CoA. Reaction R04740.
7. (S)-3-Hydroxytetradecanoyl-CoA <=> 3-Oxotetradecanoyl-CoA. (S)-3-Hydroxytetradecanoyl-CoA + NAD+ <=> 3-Oxotetradecanoyl-CoA + NADH (R04739, EC 1.1.1.35). Catalysed by 3-hydroxyacyl-CoA dehydrogenase: DAETH_10410, DAETH_19690.
8. 3-Oxotetradecanoyl-CoA <=> Lauroyl-CoA + Acetyl-CoA. Lauroyl-CoA + Acetyl-CoA <=> CoA + 3-Oxotetradecanoyl-CoA (R03858, EC 2.3.1.16). Catalysed by acetyl-CoA acyltransferase: DAETH_10450.
9. Lauroyl-CoA => 2-trans-Dodecenoyl-CoA. Lauroyl-CoA + FAD <=> 2-trans-Dodecenoyl-CoA + FADH2 (R03857, EC 1.3.8.7). Catalysed by acyl-CoA dehydrogenase: DAETH_19820, DAETH_34610.
10. 2-trans-Dodecenoyl-CoA <=> (S)-3-Hydroxydodecanoyl-CoA. Reaction R04170.
11. (S)-3-Hydroxydodecanoyl-CoA <=> 3-Oxododecanoyl-CoA. (S)-3-Hydroxydodecanoyl-CoA + NAD+ <=> 3-Oxododecanoyl-CoA + NADH + H+ (R04741, EC 1.1.1.35). Catalysed by 3-hydroxyacyl-CoA dehydrogenase: DAETH_10410, DAETH_19690.
12. 3-Oxododecanoyl-CoA <=> Decanoyl-CoA + Acetyl-CoA. Decanoyl-CoA + Acetyl-CoA <=> CoA + 3-Oxododecanoyl-CoA (R04742, EC 2.3.1.16). Catalysed by acetyl-CoA acyltransferase: DAETH_10450.
13. Decanoyl-CoA => trans-Dec-2-enoyl-CoA. Decanoyl-CoA + FAD <=> trans-Dec-2-enoyl-CoA + FADH2 (R04754, EC 1.3.8.7). Catalysed by acyl-CoA dehydrogenase: DAETH_19820, DAETH_34610.
14. trans-Dec-2-enoyl-CoA <=> (S)-Hydroxydecanoyl-CoA. Reaction R04744.
15. (S)-Hydroxydecanoyl-CoA <=> 3-Oxodecanoyl-CoA. (S)-Hydroxydecanoyl-CoA + NAD+ <=> 3-Oxodecanoyl-CoA + NADH + H+ (R04743, EC 1.1.1.35). Catalysed by 3-hydroxyacyl-CoA dehydrogenase: DAETH_10410, DAETH_19690.
16. 3-Oxodecanoyl-CoA <=> Octanoyl-CoA + Acetyl-CoA. Octanoyl-CoA + Acetyl-CoA <=> CoA + 3-Oxodecanoyl-CoA (R03778, EC 2.3.1.16). Catalysed by acetyl-CoA acyltransferase: DAETH_10450.
17. Octanoyl-CoA => trans-Oct-2-enoyl-CoA. Octanoyl-CoA + FAD <=> trans-Oct-2-enoyl-CoA + FADH2 (R03777, EC 1.3.8.7). Catalysed by acyl-CoA dehydrogenase: DAETH_19820, DAETH_34610.
18. trans-Oct-2-enoyl-CoA <=> (S)-3-Hydroxyoctanoyl-CoA. Reaction R04746.
19. (S)-3-Hydroxyoctanoyl-CoA <=> 3-Oxooctanoyl-CoA. (S)-3-Hydroxyoctanoyl-CoA + NAD+ <=> 3-Oxooctanoyl-CoA + NADH + H+ (R04745, EC 1.1.1.35). Catalysed by 3-hydroxyacyl-CoA dehydrogenase: DAETH_10410, DAETH_19690.
20. 3-Oxooctanoyl-CoA <=> Hexanoyl-CoA + Acetyl-CoA. Hexanoyl-CoA + Acetyl-CoA <=> CoA + 3-Oxooctanoyl-CoA (R04747, EC 2.3.1.16). Catalysed by acetyl-CoA acyltransferase: DAETH_10450.
21. Hexanoyl-CoA => trans-Hex-2-enoyl-CoA. Hexanoyl-CoA + FAD <=> trans-Hex-2-enoyl-CoA + FADH2 (R04751, EC 1.3.8.7). Catalysed by acyl-CoA dehydrogenase: DAETH_19820, DAETH_34610.
22. trans-Hex-2-enoyl-CoA <=> (S)-Hydroxyhexanoyl-CoA. Reaction R04749.
23. (S)-Hydroxyhexanoyl-CoA <=> 3-Oxohexanoyl-CoA. (S)-Hydroxyhexanoyl-CoA + NAD+ <=> 3-Oxohexanoyl-CoA + NADH + H+ (R04748, EC 1.1.1.35). Catalysed by 3-hydroxyacyl-CoA dehydrogenase: DAETH_10410, DAETH_19690.
24. 3-Oxohexanoyl-CoA <=> Butanoyl-CoA + Acetyl-CoA. Acetyl-CoA + Butanoyl-CoA <=> CoA + 3-Oxohexanoyl-CoA (R01177, EC 2.3.1.16, 2.3.1.9). Catalysed by acetyl-CoA C-acetyltransferase: DAETH_03570, DAETH_19660, DAETH_21750; acetyl-CoA acyltransferase: DAETH_10450.
25. Butanoyl-CoA <=> Crotonoyl-CoA. Butanoyl-CoA + FAD <=> FADH2 + Crotonoyl-CoA (R01175, EC 1.3.8.7). Catalysed by acyl-CoA dehydrogenase: DAETH_19820, DAETH_34610.
26. Crotonoyl-CoA <=> (S)-3-Hydroxybutanoyl-CoA. Reaction R03026.
27. (S)-3-Hydroxybutanoyl-CoA <=> Acetoacetyl-CoA. (S)-3-Hydroxybutanoyl-CoA + NAD+ <=> Acetoacetyl-CoA + NADH + H+ (R01975, EC 1.1.1.35). Catalysed by 3-hydroxyacyl-CoA dehydrogenase: DAETH_10410, DAETH_19690.
28. Acetoacetyl-CoA <=> Acetyl-CoA. 2 Acetyl-CoA <=> CoA + Acetoacetyl-CoA (R00238, EC 2.3.1.16, 2.3.1.9). Catalysed by acetyl-CoA C-acetyltransferase: DAETH_03570, DAETH_19660, DAETH_21750; acetyl-CoA acyltransferase: DAETH_10450.

[Further reactions]
* Hexadecanoic acid => Palmitoyl-CoA. ATP + Hexadecanoic acid + CoA <=> AMP + Palmitoyl-CoA + Diphosphate (R01280, EC 6.2.1.3). Catalysed by long-chain-fatty-acid---CoA ligase: DAETH_16900.
* Hexadecanoyl-[acp] => 3-Oxostearoyl-[acp]. Hexadecanoyl-[acp] + Malonyl-[acyl-carrier protein] <=> 3-Oxostearoyl-[acp] + Acyl-carrier protein + CO2 (R07762, EC 2.3.1.179). Catalysed by 3-oxoacyl-[acyl-carrier-protein] synthase II: DAETH_28440.
* 3-Oxostearoyl-[acp] => (3R)-3-Hydroxyoctadecanoyl-[acyl-carrier protein]. 3-Oxostearoyl-[acp] + NADPH + H+ <=> (3R)-3-Hydroxyoctadecanoyl-[acyl-carrier protein] + NADP+ (R07763, EC 1.1.1.100). Catalysed by 3-oxoacyl-[acyl-carrier protein] reductase: DAETH_23970, DAETH_28460, DAETH_30950, DAETH_39820, DAETH_39920, fabG1, DAETH_40940, DAETH_42960.
* (3R)-3-Hydroxyoctadecanoyl-[acyl-carrier protein] => (2E)-Octadecenoyl-[acp]. (3R)-3-Hydroxyoctadecanoyl-[acyl-carrier protein] <=> (2E)-Octadecenoyl-[acp] + H2O (R07764, EC 2.3.1.-, 4.2.1.-). Catalysed by 3-hydroxyacyl-[acyl-carrier-protein] dehydratase: fabZ.
* (2E)-Octadecenoyl-[acp] => Octadecanoyl-[acyl-carrier protein]. (2E)-Octadecenoyl-[acp] + NADH + H+ <=> Octadecanoyl-[acyl-carrier protein] + NAD+ (R07765, EC 1.3.1.9). Catalysed by enoyl-[acyl-carrier protein] reductase I: DAETH_01800.
* Links Octadecanoyl-[acyl-carrier protein] and Oleoyl-[acyl-carrier protein]. Octadecanoyl-[acyl-carrier protein] + 2 Reduced ferredoxin + Oxygen + 2 H+ <=> Oleoyl-[acyl-carrier protein] + 2 Oxidized ferredoxin + 2 H2O (R03370, EC 1.14.19.2). Catalysed by acyl-[acyl-carrier protein] desaturase: DAETH_30840.

[Modules complete in this genome]
* beta-Oxidation, acyl-CoA synthesis (M00086)
* Fatty acid biosynthesis, initiation (M00082)
* Fatty acid biosynthesis, elongation (M00083)
